Path2Models BMID000000141982: alpha-Linolenic acid metabolism
Organism: Wolinella succinogenes (strain ATCC 29543 / DSM 1740 / LMG 7466 / NCTC 11488 / FDC 602W)
2 reactions and 1 gene.
The model assigns no subsystems; reactions are grouped by the KEGG pathway of their KEGG reaction, so a group may be only a fragment of its pathway. Arrows are two-way because the pipeline did not curate directions.

- alpha-linolenate + 1-acylglycerophosphocholine <-> a 1,2-diacyl-sn-glycero-3-phosphocholine + H2O in the intracellular. R07859 (EC 3.1.1.4), encoded by WS0018. KEGG R07859.
- 2-acylglycerophosphocholine + alpha-linolenate <-> a 1,2-diacyl-sn-glycero-3-phosphocholine + H2O in the intracellular. R07860 (EC 3.1.1.32), encoded by WS0018. KEGG R07860.